One subsystem of AGORA2 Escherichia coli 99 0816, a genome-scale metabolic model of Escherichia coli 99 0816, version 2.01: 15 reactions and 21 genes.

1. 2-dehydro-3-deoxy-6-phosphogalactonate aldolase, EC 4.1.2.21
   2-Dehydro-3-deoxy-D-galactonate 6-phosphate <-> Glyceraldehyde 3-phosphate + Pyruvate  (cytosol)
   Genes: BC70_RS06910

2. Tagatose-bisphosphate aldolase, EC 4.1.2.40
   D-Tagatose 1,6-biphosphate <-> Dihydroxyacetone phosphate + Glyceraldehyde 3-phosphate  (cytosol)
   Genes: BC70_RS06525

3. galactose-6-phosphate isomerase, EC 5.3.1.26
   6-Phospho-D-galactose <-> D-Tagatose 6-phosphate  (cytosol)
   Genes: WP_000151715.1 or BC70_RS23255

4. Galactitol-1-phosphate dehydrogenase, EC 1.1.1.251
   Galactitol 1-phosphate + Nicotinamide adenine dinucleotide <-> proton + Nicotinamide adenine dinucleotide - reduced + D-Tagatose 6-phosphate  (cytosol)
   Genes: (BC70_RS11760 or WP_000844219.1) or (BC70_RS11760 or WP_000844219.1)

5. galactitol-1-phosphate:NAD+ oxidoreductase
   Galactitol 1-phosphate + Nicotinamide adenine dinucleotide <-> L-Tagatose 6-phosphate + Nicotinamide adenine dinucleotide - reduced  (cytosol)
   Genes: BC70_RS11760 or WP_000844219.1

6. 3-Ketolactose galactohydrolase
   3-Ketolactose + Water <-> 3-Keto-beta-D-galactose + beta D-glucose  (cytosol)
   Genes: BC70_RS21740 or WP_000177947.1

7. b-galactosidase, EC 3.2.1.23
   Water + Lactose -> D-Galactose + D-glucose  (cytosol)
   Genes: (WP_000177947.1 or BC70_RS21740) or (BC70_RS21740 or WP_000177947.1)

8. D-Galactose:NAD+ 1-oxidoreductase
   D-Galactose + proton + Nicotinamide adenine dinucleotide - reduced <-> galactitol + Nicotinamide adenine dinucleotide  (cytosol)
   Genes: WP_001186359.1

9. D-Galactose:NADP+ 1-Oxidoreductase, EC 1.1.1.21
   D-Galactose + proton + Nicotinamide adenine dinucleotide phosphate - reduced <-> galactitol + Nicotinamide adenine dinucleotide phosphate  (cytosol)
   Genes: WP_001186359.1

10. Galactokinase, EC 2.7.1.6
   ATP + D-Galactose -> ADP + D-galactopyranose 1-phosphate + proton  (cytosol)
   Genes: BC70_RS19825 or WP_000053415.1

11. Galactose-1-Phosphate Uridylyltransferase, EC 2.7.7.10, 2.7.7.64
   D-galactopyranose 1-phosphate + proton + UTP <-> Diphosphate + UDP-D-galactose(2-)  (cytosol)
   Genes: BC70_RS19820 or WP_000191541.1

12. UDPglucose 4-Epimerase, EC 5.1.3.2
   UDPglucose <-> UDP-D-galactose(2-)  (cytosol)
   Genes: BC70_RS12000 or BC70_RS19815 or WP_001265448.1

13. UDPglucose-Hexose-1-Phosphate Uridylyltransferase, EC 2.7.7.12
   D-galactopyranose 1-phosphate + UDPglucose <-> D-Glucose 1-phosphate + UDP-D-galactose(2-)  (cytosol)

14. UTP-Glucose-1-Phosphate Uridylyltransferase, EC 2.7.7.9
   D-Glucose 1-phosphate + proton + UTP <-> Diphosphate + UDPglucose  (cytosol)
   Genes: WP_000718995.1 or BC70_RS16390 or BC70_RS12005 or WP_000183060.1

15. 1,4-Lactone hydroxyacylhydrolase
   1,4-Lactone + Water <-> 4-Hydroxyacid + proton  (cytosol)
   Genes: WP_000635546.1

Subsystem: Galactose metabolism